A KEGG organism pathway
Organism: Arthrobacter sp. FB24 (Prokaryotes > Bacteria > Actinomycetota > Arthrobacter)
Genes are placed on KEGG's reference pathway by orthology. The organism may not use every step.

Reactions:
* Formaldehyde => Formate. Formaldehyde + NAD+ + H2O <=> Formate + NADH + H+ (R00604, EC 1.2.1.46). Catalysed by glutathione-independent formaldehyde dehydrogenase: Arth_0560.
* Chloroacetaldehyde => Chloroacetic acid. Chloroacetaldehyde + NAD+ + H2O <=> Chloroacetic acid + NADH + H+ (R05286, EC 1.2.1.3). Catalysed by aldehyde dehydrogenase (NAD+): Arth_1894, Arth_2001, Arth_2364, Arth_3592.
* trans-3-Chloro-2-propene-1-ol => trans-3-Chloroallyl aldehyde. trans-3-Chloro-2-propene-1-ol + NAD+ <=> trans-3-Chloroallyl aldehyde + NADH + H+ (R05233, EC 1.1.1.1). Catalysed by alcohol dehydrogenase, propanol-preferring: Arth_0343, Arth_1821, Arth_3087.
* trans-3-Chloroallyl aldehyde => trans-3-Chloroacrylic acid. trans-3-Chloroallyl aldehyde + H2O <=> trans-3-Chloroacrylic acid + 2 H+ (R05237, EC 1.2.1.3). Catalysed by aldehyde dehydrogenase (NAD+): Arth_1894, Arth_2001, Arth_2364, Arth_3592.
* cis-3-Chloro-2-propene-1-ol => cis-3-Chloroallyl aldehyde. cis-3-Chloro-2-propene-1-ol + NAD+ <=> cis-3-Chloroallyl aldehyde + NADH + H+ (R05234, EC 1.1.1.1). Catalysed by alcohol dehydrogenase, propanol-preferring: Arth_0343, Arth_1821, Arth_3087.
* cis-3-Chloroallyl aldehyde => cis-3-Chloroacrylic acid. cis-3-Chloroallyl aldehyde + H2O <=> cis-3-Chloroacrylic acid + 2 H+ (R05238, EC 1.2.1.3). Catalysed by aldehyde dehydrogenase (NAD+): Arth_1894, Arth_2001, Arth_2364, Arth_3592.

The pathway described above: Chloroalkane and chloroalkene degradation - Arthrobacter sp. FB24
KEGG pathway art00625
Class: Metabolism > Xenobiotics biodegradation and metabolism
